Pathway: Nitrogen cycle - Maritalea myrionectae
KEGG pathway mmyr01310
Organism: Maritalea myrionectae (Prokaryotes > Bacteria > Alphaproteobacteria > Maritalea)
Projected from a reference pathway through KEGG orthologs, so not all of it need apply to this organism.
Class: Pathway map

This map is essentially the same as map00910 Nitrogen metabolism, but an emphasis here is how chemical compounds are transformed as a biogeochemical cycle and how different microorganisms are involved in specific transformation processes represented by KEGG module M numbers. They include: nitrogen fixation of converting atmospheric nitrogen to ammonia by diazotrophs, such as Rhizobium and Klebsiella, nitrification or oxidation of ammonia to nitrite and nitrate by denitrifying bacteria, such as Nitrosospira, denitrification or reduction of nitrate ultimately to molecular nitrogen by denitrifying bacteria, such as Pseudomonas, dissimilatory nitrate reduction from nitrate to ammonia by many bacteria including Enterobacteria, and annamox or anaerobic ammonium oxidation for conversion of nitrite and ammonium ion directly to molecular nitrogen by certain Planctomycetota. In the nitrogen cycle, eukaryotes are involved only in the energy-consuming assimilatory nitrate reduction. More details of organism groups responsible for each transformation step can be viewed from Taxonomy mapping.

## Assimilatory nitrate reduction, nitrate => ammonia (module M00531, complete in this genome)
1. Nitrate => Nitrite. Nitrite + Acceptor + H2O <=> Nitrate + Reduced acceptor (R00798, EC 1.7.99.-). Catalysed by assimilatory nitrate reductase catalytic subunit: MXMO3_02348.
2. Nitrite => Ammonia. Ammonia + 3 NAD+ + 2 H2O <=> Nitrite + 3 NADH + 3 H+ (R00787, EC 1.7.1.4). Catalysed by nitrite reductase [NAD(P)H] small subunit: MXMO3_02349; nitrite reductase [NAD(P)H] large subunit: MXMO3_02350. Alternatively: Ammonia + 3 NADP+ + 2 H2O <=> Nitrite + 3 NADPH + 3 H+ (R00789, EC 1.7.1.4). Catalysed by nitrite reductase [NAD(P)H] small subunit: MXMO3_02349; nitrite reductase [NAD(P)H] large subunit: MXMO3_02350.

## Denitrification, nitrate => nitrogen (module M00529, partly present)
1. Nitrate => Nitrite. Reaction R00798 (MXMO3_02348), as in step 1 of module M00531.
2. Nitrite => Nitric oxide. Nitric oxide + H2O + Ferricytochrome c <=> Nitrite + Ferrocytochrome c + H+ (R00783, EC 1.7.2.1). Catalysed by nitrite reductase (NO-forming): MXMO3_00394, MXMO3_03530. Alternatively: Nitric oxide + H2O + Oxidized azurin <=> Nitrite + Reduced azurin + H+ (R00785, EC 1.7.2.1). Catalysed by nitrite reductase (NO-forming): MXMO3_00394, MXMO3_03530.
3. Nitric oxide => Nitrous oxide. 2 Nitric oxide + 2 Ferrocytochrome c + 2 H+ <=> Nitrous oxide + 2 Ferricytochrome c + H2O (R00294, EC 1.7.2.5). Catalysed by nitric oxide reductase subunit C: MXMO3_01058; nitric oxide reductase subunit B: MXMO3_01057.
4. Nitrous oxide => Nitrogen. Nitrogen + 2 Ferricytochrome c + H2O <=> Nitrous oxide + 2 Ferrocytochrome c + 2 H+ (R02804, EC 1.7.2.4). Catalysed by nitrous-oxide reductase: MXMO3_03215.

## Modules complete in this genome
* Assimilatory nitrate reduction, nitrate => ammonia (M00531)
